Nitrogen metabolism in Selenomonas bovis (metagenomic species pangenome msp_0714c)
Subsystem of Gut microbiome atlas model msp_0714c, a genome-scale metabolic model of Selenomonas bovis (metagenomic species pangenome msp_0714c). It holds 3 reactions.
The model file names no subsystems; reactions are grouped by the subsystem or pathway that their identifiers have in BiGG, VMH, KEGG or MetaCyc, so a group may be only a fragment of its pathway.

reaction | equation | compartment | EC | gene rule | PMID
Ammonia:(acceptor) oxidoreductase | NADH + 2 H+ + Hydroxylamine → H2O + NAD + NH3 | cytosol | 1.7.1.10, 1.7.99.1 | - | -
ATP:carbamate phosphotransferase | ADP + Carbamoylphosphate → ATP + H+ + Carbamate | cytosol | 2.7.2.2 | - | -
reduced ferredoxin:dinitrogen oxidoreductase (ATP-hydrolysing) | 16 H2O + 16 ATP + N2 + 8 Reducedferredoxin ⇌ 16 ADP + 16 Phosphate + 2 NH3 + 6 H+ + 8 Oxidizedferredoxin + H2 | cytosol | 1.18.6.1 | - | -